De Novo Triacylglycerol Biosynthesis TG(20:0/20:0/18:4(6Z,9Z,12Z,15Z)) (PW170608)

Organism: Rattus norvegicus
Category: Metabolic
Propagated by homology from PW019845

Description:
A triglyceride (TG, triacylglycerol, TAG, or triacylglyceride) is an ester derived from glycerol and three fatty acids. Triglycerides are the main constituents of body fat in humans and other animals, as well as vegetable fat. They are also present in the blood to enable the bidirectional transference of adipose fat and blood glucose from the liver, and are a major component of human skin oils. (Wikipedia) De novo biosynthesis of triglycerides is also known as the phosphatidic acid pathway, and it is mainly associated with the liver and adipose tissue. All membrane-localized enzymes are coloured dark green in the image. First, dihydroxyacetone phosphate (or glycerone phosphate) from glycolysis is used by the cytosolic enzyme glycerol-3-phosphate dehydrogenase [NAD(+)] to synthesize sn-glycerol 3-phosphate. Second, the mitochondrial outer membrane enzyme glycerol-3-phosphate acyltransferase esterifies an acyl-group to the sn-1 position of sn-glycerol 3-phosphate to form 1-acyl-sn-glycerol 3-phosphate (lysophosphatidic acid or LPA). The next three steps are localized to the endoplasmic reticulum membrane. The enzyme 1-acyl-sn-glycerol-3-phosphate acyltransferase converts LPA into phosphatidic acid (1,2-diacyl-sn-glycerol 3-phosphate) by esterifying an acyl-group to the sn-2 position of the glycerol backbone. Next, magnesium-dependent phosphatidate phosphatase catalyzes the conversion of phosphatidic acid into diacylglycerol. Last, the enzyme diacylglycerol O-acyltransferase synthesizes triacylglycerol from diacylglycerol and a fatty acyl-CoA.

Reactions among these elements:
1. Dihydroxyacetone phosphate + NADH => Glycerol 3-phosphate + NAD; enzyme: Glycerol-3-phosphate dehydrogenase [NAD(+)], cytoplasmic
2. Eicosanoyl-CoA + Glycerol 3-phosphate => Coenzyme A + LysoPA(20:0/0:0); enzyme: Glycerol-3-phosphate acyltransferase (Gpat2)
3. LysoPA(20:0/0:0) + Eicosanoyl-CoA => Coenzyme A + PA(20:0/20:0); enzyme: 1-Acyl-sn-glycerol-3-phosphate acyltransferase
4. PA(20:0/20:0) + Water => DG(20:0/20:0/0:0) + Phosphate; enzyme: Phosphatidate phosphatase
5. DG(20:0/20:0/0:0) + Stearidonoyl-CoA => TG(20:0/20:0/18:4(6Z,9Z,12Z,15Z)) + Coenzyme A; enzyme: Diacylglycerol O-acyltransferase

Proteins:
Glycerol-3-phosphate dehydrogenase [NAD(+)], cytoplasmic (Gpd1, Q5I0F4)

Metabolites:
Coenzyme A; DG(20:0/20:0/0:0); Dihydroxyacetone phosphate; Eicosanoyl-CoA; Glycerol 3-phosphate; Hydrogen Ion; LysoPA(20:0/0:0); NAD; NADH; PA(20:0/20:0); Phosphate; Stearidonoyl-CoA; TG(20:0/20:0/18:4(6Z,9Z,12Z,15Z)); Water